A KEGG organism pathway
Organism: Hydrogenophaga sp. YM1 (Prokaryotes > Bacteria > Betaproteobacteria > Hydrogenophaga)
Genes are placed on KEGG's reference pathway by orthology. The organism may not use every step.

[Reaction sequence 1]
Step 1: ADP => dADP. dADP + Thioredoxin disulfide + H2O <=> Thioredoxin + ADP (R02017, EC 1.17.4.1). Catalysed by ribonucleoside-diphosphate reductase alpha chain: JNX00_05380, JNX00_06580; ribonucleoside-diphosphate reductase beta chain: JNX00_05375.
Step 2: dADP <=> dATP. ATP + dADP <=> ADP + dATP (R01137, EC 2.7.4.6). Catalysed by nucleoside-diphosphate kinase: ndk (JNX00_13585).
Step 3: New starting compound: GDP => dGDP. dGDP + Thioredoxin disulfide + H2O <=> GDP + Thioredoxin (R02019, EC 1.17.4.1). Catalysed by ribonucleoside-diphosphate reductase alpha chain: JNX00_05380, JNX00_06580; ribonucleoside-diphosphate reductase beta chain: JNX00_05375.
Step 4: dGDP <=> dGTP. ATP + dGDP <=> ADP + dGTP (R01857, EC 2.7.4.6). Catalysed by nucleoside-diphosphate kinase: ndk.
Step 5: New starting compound: CDP => dCDP. dCDP + Thioredoxin disulfide + H2O <=> Thioredoxin + CDP (R02024, EC 1.17.4.1). Catalysed by ribonucleoside-diphosphate reductase alpha chain: JNX00_05380, JNX00_06580; ribonucleoside-diphosphate reductase beta chain: JNX00_05375.
Step 6: dCDP <=> dCTP. ATP + dCDP <=> ADP + dCTP (R02326, EC 2.7.4.6). Catalysed by nucleoside-diphosphate kinase: ndk.
Step 7: New starting compound: UDP <=> dUDP. dUDP + Thioredoxin disulfide + H2O <=> Thioredoxin + UDP (R02018, EC 1.17.4.1). Catalysed by ribonucleoside-diphosphate reductase alpha chain: JNX00_05380, JNX00_06580; ribonucleoside-diphosphate reductase beta chain: JNX00_05375.
Step 8: dUDP <=> dUTP. ATP + dUDP <=> ADP + dUTP (R02331, EC 2.7.4.6). Catalysed by nucleoside-diphosphate kinase: ndk.

[Reaction sequence 2]
Step 1: UDP <=> dUDP. Reaction R02018 (JNX00_05380, JNX00_06580, JNX00_05375), as in step 7 of reaction sequence 1.
Step 2: dUDP <=> dUTP. Reaction R02331 (ndk), as in step 8 of reaction sequence 1.
Step 3: dUTP => dUMP. dUTP + H2O <=> dUMP + Diphosphate (R02100, EC 3.6.1.23). Catalysed by dUTP diphosphatase: dut (JNX00_06840).
Step 4: dUMP => dTMP. dUMP + 5,10-Methylenetetrahydrofolate <=> Dihydrofolate + dTMP (R02101, EC 2.1.1.45). Catalysed by thymidylate synthase: JNX00_08345.
Step 5: dTMP => dTDP. ATP + dTMP <=> ADP + dTDP (R02094, EC 2.7.4.9). Catalysed by dTMP kinase: JNX00_12425.
Step 6: dTDP <=> dTTP. ATP + dTDP <=> ADP + dTTP (R02093, EC 2.7.4.6). Catalysed by nucleoside-diphosphate kinase: ndk.

[Reaction sequence 3]
Step 1: IMP => Xanthosine 5'-phosphate. IMP + NAD+ + H2O <=> Xanthosine 5'-phosphate + NADH + H+ (R01130, EC 1.1.1.205). Catalysed by IMP dehydrogenase: guaB (JNX00_11740).
Step 2: Xanthosine 5'-phosphate => GMP. ATP + Xanthosine 5'-phosphate + Ammonia <=> AMP + Diphosphate + GMP (R01230, EC 6.3.5.2). Catalysed by GMP synthase (glutamine-hydrolysing): JNX00_11440, guaA (JNX00_11745). Alternatively: ATP + Xanthosine 5'-phosphate + L-Glutamine + H2O <=> AMP + Diphosphate + GMP + L-Glutamate (R01231, EC 6.3.5.2). Catalysed by GMP synthase (glutamine-hydrolysing): JNX00_11440, guaA.
Step 3: GMP <=> GDP. ATP + GMP <=> ADP + GDP (R00332, EC 2.7.4.8). Catalysed by guanylate kinase: gmk (JNX00_16285).
Step 4: GDP <=> GTP. ATP + GDP <=> ADP + GTP (R00330, EC 2.7.4.6). Catalysed by nucleoside-diphosphate kinase: ndk.

[Reaction sequence 4]
Step 1: UMP <=> UDP. ATP + UMP <=> ADP + UDP (R00158, EC 2.7.4.22). Catalysed by uridylate kinase: JNX00_13855.
Step 2: UDP <=> UTP. ATP + UDP <=> ADP + UTP (R00156, EC 2.7.4.6). Catalysed by nucleoside-diphosphate kinase: ndk.
Step 3: UTP => CTP. ATP + UTP + Ammonia <=> ADP + Orthophosphate + CTP (R00571, EC 6.3.4.2). Catalysed by CTP synthase: JNX00_14330. Alternatively: ATP + UTP + L-Glutamine + H2O <=> ADP + Orthophosphate + CTP + L-Glutamate (R00573, EC 6.3.4.2). Catalysed by CTP synthase: JNX00_14330.
Step 4: CTP <=> CDP. ATP + CDP <=> ADP + CTP (R00570, EC 2.7.4.6). Catalysed by nucleoside-diphosphate kinase: ndk.

[Reaction sequence 5 (genes listed for only part of it)]
Step 1: AMP => IMP. Reaction R00181. No gene is listed for this step.
Step 2: IMP => Inosine. IMP + H2O <=> Inosine + Orthophosphate (R01126, EC 3.1.3.5). Catalysed by 5'-nucleotidase: JNX00_04500; 5'/3'-nucleotidase: surE (JNX00_09705).
Step 3: From the substrate of step 1: AMP => Adenosine. AMP + H2O <=> Adenosine + Orthophosphate (R00183, EC 3.1.3.5). Catalysed by 5'-nucleotidase: JNX00_04500; 5'/3'-nucleotidase: surE.
Step 4: Adenosine => Inosine. Adenosine + H2O <=> Inosine + Ammonia (R01560, EC 3.5.4.4). Catalysed by purine-nucleoside/S-methyl-5'-thioadenosine phosphorylase / adenosine deaminase: pgeF (JNX00_14895).
Step 5: Inosine <=> Hypoxanthine. Inosine + Orthophosphate <=> Hypoxanthine + alpha-D-Ribose 1-phosphate (R01863, EC 2.4.2.1). Catalysed by purine-nucleoside/S-methyl-5'-thioadenosine phosphorylase / adenosine deaminase: pgeF; purine/pyrimidine-nucleoside phosphorylase: JNX00_06190.
Step 6: Hypoxanthine => Xanthine. Hypoxanthine + NAD+ + H2O <=> Xanthine + NADH + H+ (R01768, EC 1.17.1.4). Catalysed by xanthine dehydrogenase small subunit: xdhA (JNX00_05825); xanthine dehydrogenase large subunit: xdhB (JNX00_05820).
Step 7: Xanthine => Urate. Xanthine + NAD+ + H2O <=> Urate + NADH + H+ (R02103, EC 1.17.1.4). Catalysed by xanthine dehydrogenase small subunit: xdhA; xanthine dehydrogenase large subunit: xdhB.

[Reaction sequence 6]
Step 1: IMP => N6-(1,2-Dicarboxyethyl)-AMP. GTP + IMP + L-Aspartate <=> GDP + Orthophosphate + N6-(1,2-Dicarboxyethyl)-AMP (R01135, EC 6.3.4.4). Catalysed by adenylosuccinate synthase: JNX00_13510.
Step 2: N6-(1,2-Dicarboxyethyl)-AMP => AMP. N6-(1,2-Dicarboxyethyl)-AMP <=> Fumarate + AMP (R01083, EC 4.3.2.2). Catalysed by adenylosuccinate lyase: purB (JNX00_21940).
Step 3: AMP <=> ADP. ATP + AMP <=> 2 ADP (R00127, EC 2.7.4.3). Catalysed by adenylate kinase: adk (JNX00_13195).
Step 4: ADP <=> ATP. ATP + NDP <=> ADP + Nucleoside triphosphate (R00331, EC 2.7.4.6). Catalysed by nucleoside-diphosphate kinase: ndk.

[Reaction sequence 7]
Step 1: GMP => Guanosine. GMP + H2O <=> Guanosine + Orthophosphate (R01227, EC 3.1.3.5). Catalysed by 5'-nucleotidase: JNX00_04500; 5'/3'-nucleotidase: surE.
Step 2: Guanosine <=> Guanine. Guanosine + Orthophosphate <=> Guanine + alpha-D-Ribose 1-phosphate (R02147, EC 2.4.2.1). Catalysed by purine-nucleoside/S-methyl-5'-thioadenosine phosphorylase / adenosine deaminase: pgeF; purine/pyrimidine-nucleoside phosphorylase: JNX00_06190.
Step 3: Guanine => Xanthine. Guanine + H2O <=> Xanthine + Ammonia (R01676, EC 3.5.4.3). Catalysed by guanine deaminase: guaD (JNX00_05875).
Step 4: Xanthine => Urate. Reaction R02103 (xdhA, xdhB), as in step 7 of reaction sequence 5.

[Further reactions]
* AMP => Adenine. AMP + H2O <=> Adenine + D-Ribose 5-phosphate (R00182, EC 3.2.2.4). Catalysed by AMP nucleosidase: JNX00_18150.
* Adenine <=> AMP. AMP + Diphosphate <=> Adenine + 5-Phospho-alpha-D-ribose 1-diphosphate (R00190, EC 2.4.2.7). Catalysed by adenine phosphoribosyltransferase: JNX00_22260.
* Adenine => Hypoxanthine. Adenine + H2O <=> Hypoxanthine + Ammonia (R01244, EC 3.5.4.2). Catalysed by adenine deaminase: JNX00_05860.
* GMP => IMP. IMP + Ammonia + NADP+ <=> GMP + NADPH + H+ (R01134, EC 1.7.1.7). Catalysed by GMP reductase: JNX00_06715.
* dGTP => Deoxyguanosine. dGTP + H2O <=> Deoxyguanosine + Triphosphate (R01856, EC 3.1.5.1). Catalysed by dGTPase: JNX00_04800.
* dGMP => Deoxyguanosine. dGMP + H2O <=> Deoxyguanosine + Orthophosphate (R01968, EC 3.1.3.5). Catalysed by 5'-nucleotidase: JNX00_04500; 5'/3'-nucleotidase: surE.
* dGMP <=> dGDP. ATP + dGMP <=> ADP + dGDP (R02090, EC 2.7.4.8). Catalysed by guanylate kinase: gmk.
* Cytosine => Uracil. Cytosine + H2O <=> Uracil + Ammonia (R00974, EC 3.5.4.1). Catalysed by cytosine/creatinine deaminase: JNX00_02500.
* Uracil => UMP. UMP + Diphosphate <=> Uracil + 5-Phospho-alpha-D-ribose 1-diphosphate (R00966, EC 2.4.2.9). Catalysed by uracil phosphoribosyltransferase: upp (JNX00_05420); pyrimidine operon attenuation protein / uracil phosphoribosyltransferase: pyrR (JNX00_16870).
* UMP => Uridine. UMP + H2O <=> Uridine + Orthophosphate (R00963, EC 3.1.3.5). Catalysed by 5'-nucleotidase: JNX00_04500; 5'/3'-nucleotidase: surE.
* Uridine <=> Uracil. Uridine + Orthophosphate <=> Uracil + alpha-D-Ribose 1-phosphate (R01876, EC 2.4.2.2). Catalysed by purine/pyrimidine-nucleoside phosphorylase: JNX00_06190.
* CMP => Cytidine. CMP + H2O <=> Cytidine + Orthophosphate (R00511, EC 3.1.3.5). Catalysed by 5'-nucleotidase: JNX00_04500; 5'/3'-nucleotidase: surE.
* Cytidine <=> Cytosine. Cytidine + Orthophosphate <=> Cytosine + alpha-D-Ribose 1-phosphate (R02296, EC 2.4.2.2). Catalysed by purine/pyrimidine-nucleoside phosphorylase: JNX00_06190.
* dUMP => dUDP. ATP + dUMP <=> ADP + dUDP (R02098, EC 2.7.4.9). Catalysed by dTMP kinase: JNX00_12425.
* dUMP => Deoxyuridine. dUMP + H2O <=> Deoxyuridine + Orthophosphate (R02102, EC 3.1.3.5). Catalysed by 5'-nucleotidase: JNX00_04500; 5'/3'-nucleotidase: surE.
* dCMP => Deoxycytidine. dCMP + H2O <=> Deoxycytidine + Orthophosphate (R01664, EC 3.1.3.5). Catalysed by 5'-nucleotidase: JNX00_04500; 5'/3'-nucleotidase: surE.
* dCTP => dUTP. dCTP + H2O <=> dUTP + Ammonia (R02325, EC 3.5.4.13). Catalysed by dCTP deaminase: JNX00_05930.
* dTMP => Thymidine. dTMP + H2O <=> Thymidine + Orthophosphate (R01569, EC 3.1.3.5). Catalysed by 5'-nucleotidase: JNX00_04500; 5'/3'-nucleotidase: surE.
* Thymidine <=> Thymine. Thymidine + Orthophosphate <=> Thymine + 2-Deoxy-D-ribose 1-phosphate (R01570, EC 2.4.2.2). Catalysed by purine/pyrimidine-nucleoside phosphorylase: JNX00_06190.
* dTTP => dTMP. dTTP + H2O <=> dTMP + Diphosphate (R11323, EC 3.6.1.-). Catalysed by nucleoside triphosphate pyrophosphatase: maf (JNX00_13000).
* Adenosine <=> AMP. ATP + Adenosine <=> ADP + AMP (R00185, EC 2.7.1.20). Catalysed by adenosine kinase: JNX00_05365.
* Adenosine <=> Adenine. Adenosine + Orthophosphate <=> Adenine + alpha-D-Ribose 1-phosphate (R01561, EC 2.4.2.1). Catalysed by purine-nucleoside/S-methyl-5'-thioadenosine phosphorylase / adenosine deaminase: pgeF; purine/pyrimidine-nucleoside phosphorylase: JNX00_06190.
* Xanthosine 5'-phosphate => Xanthosine. Xanthosine 5'-phosphate + H2O <=> Xanthosine + Orthophosphate (R02719, EC 3.1.3.5). Catalysed by 5'-nucleotidase: JNX00_04500; 5'/3'-nucleotidase: surE.
* Xanthosine <=> Xanthine. Xanthosine + Orthophosphate <=> Xanthine + alpha-D-Ribose 1-phosphate (R02297, EC 2.4.2.1). Catalysed by purine/pyrimidine-nucleoside phosphorylase: JNX00_06190.
* UTP => UMP. UTP + H2O <=> UMP + Diphosphate (R00662, EC 3.6.1.-). Catalysed by nucleoside triphosphate pyrophosphatase: maf.
* CTP => CMP. CTP + H2O <=> CMP + Diphosphate (R00515, EC 3.6.1.-). Catalysed by nucleoside triphosphate pyrophosphatase: maf.
* XTP => Xanthosine 5'-phosphate. XTP + H2O <=> Xanthosine 5'-phosphate + Diphosphate (R02720, EC 3.6.1.66). Catalysed by XTP/dITP diphosphohydrolase: rdgB (JNX00_16260).
* dIDP <=> dITP. ATP + dIDP <=> ADP + dITP (R03530, EC 2.7.4.6). Catalysed by nucleoside-diphosphate kinase: ndk.
* dITP => 2'-Deoxyinosine 5'-phosphate. dITP + H2O <=> 2'-Deoxyinosine 5'-phosphate + Diphosphate (R03531, EC 3.6.1.66). Catalysed by XTP/dITP diphosphohydrolase: rdgB.
* 2'-Deoxyinosine 5'-phosphate => Deoxyinosine. 2'-Deoxyinosine 5'-phosphate + H2O <=> Deoxyinosine + Orthophosphate (R12958, EC 3.1.3.5). Catalysed by 5'-nucleotidase: JNX00_04500; 5'/3'-nucleotidase: surE.
* IDP <=> ITP. ATP + IDP <=> ADP + ITP (R00722, EC 2.7.4.6). Catalysed by nucleoside-diphosphate kinase: ndk.
* dAMP <=> dADP. ATP + dAMP <=> ADP + dADP (R01547, EC 2.7.4.3). Catalysed by adenylate kinase: adk.
* dAMP => Deoxyadenosine. dAMP + H2O <=> Deoxyadenosine + Orthophosphate (R02088, EC 3.1.3.5). Catalysed by 5'-nucleotidase: JNX00_04500; 5'/3'-nucleotidase: surE.

This pathway is Nucleotide metabolism - Hydrogenophaga sp. YM1.
KEGG pathway hyy01232
Class: Pathway map

[Modules complete in this genome]
* Adenine ribonucleotide biosynthesis, IMP => ADP,ATP (M00049)
* Guanine ribonucleotide biosynthesis, IMP => GDP,GTP (M00050)
* Pyrimidine ribonucleotide biosynthesis, UMP => UDP/UTP,CDP/CTP (M00052)
* Deoxyribonucleotide biosynthesis, ADP/GDP/CDP/UDP => dATP/dGTP/dCTP/dUTP (M00053)
* Pyrimidine deoxyribonucleotide biosynthesis, UDP => dTTP (M00938)
* Guanine ribonucleotide degradation, GMP => Urate (M00959)
* Adenine ribonucleotide degradation, AMP => Urate (M00958)
